KBase model GCF_000069185.1: Glycine, serine and threonine metabolism
Organism: Mycobacteroides abscessus ATCC 19977
21 reactions and 31 genes.
The model file names no subsystems; reactions are grouped by the subsystem or pathway that their identifiers have in BiGG, VMH, KEGG or MetaCyc, so a group may be only a fragment of its pathway.

- ATP + L-Aspartate <=> ADP + 4-Phospho-L-aspartate in the cytosol. ATP:L-aspartate 4-phosphotransferase (EC 2.7.2.4), encoded by MAB_RS01875.
- NADPH + H+ + 4-Phospho-L-aspartate => NADP + Phosphate + L-Aspartate4-semialdehyde in the cytosol. L-Aspartate-4-semialdehyde:NADP+ oxidoreductase (phosphorylating) (EC 1.2.1.11), encoded by MAB_RS01880.
- NAD + L-Homoserine <=> NADH + H+ + L-Aspartate4-semialdehyde in the cytosol. L-Homoserine:NAD+ oxidoreductase (EC 1.1.1.3), encoded by MAB_RS07395.
- NADP + L-Homoserine <=> NADPH + H+ + L-Aspartate4-semialdehyde in the cytosol. L-Homoserine:NADP+ oxidoreductase (EC 1.1.1.3), encoded by MAB_RS07395.
- ATP + Glycerate <=> ADP + H+ + 3-Phosphoglycerate in the cytosol. ATP:(R)-glycerate 3-phosphotransferase (EC 2.7.1.31), encoded by MAB_RS10015.
- NAD + 3-Phosphoglycerate <=> NADH + H+ + 3-Phosphonooxypyruvate in the cytosol. 3-Phospho-D-glycerate:NAD+ 2-oxidoreductase (EC 1.1.1.95), encoded by serA and MAB_RS21970 and MAB_RS22360.
- 2-Oxoglutarate + phosphoserine <=> L-Glutamate + 3-Phosphonooxypyruvate in the cytosol. 3-Phosphoserine:2-oxoglutarate aminotransferase (EC 2.6.1.52), encoded by serC.
- H2O + O2 + Sarcosine => H2O2 + Glycine + Formaldehyde in the cytosol. Sarcosine:oxygen oxidoreductase (demethylating) (EC 1.5.3.1), encoded by MAB_RS23985.
- H2O + Glycine + 5-10-Methylenetetrahydrofolate <=> L-Serine + Tetrahydrofolate in the cytosol. 5,10-Methylenetetrahydrofolate:glycine hydroxymethyltransferase (EC 2.1.2.1), encoded by MAB_RS06425.
- L-Serine + Indoleglycerol phosphate => H2O + L-Tryptophan + Glyceraldehyde3-phosphate in the cytosol. L-serine hydro-lyase [adding 1-C-(indol-3-yl)glycerol 3-phosphate; L-tryptophan and glyceraldehyde-3-phosphate-forming] (EC 4.2.1.20), encoded by trpB and trpA.
- Tetrahydrofolate + S-Aminomethyldihydrolipoylprotein => NH3 + 5-10-Methylenetetrahydrofolate + Dihydrolipolprotein in the cytosol. S-aminomethyldihydrolipoylprotein:(6S)-tetrahydrofolate aminomethyltransferase (ammonia-forming) (EC 2.1.2.10), encoded by gcvH and gcvT.
- NAD + Dihydrolipolprotein <=> NADH + H+ + Lipoylprotein in the cytosol. dihydrolipoylprotein:NAD+ oxidoreductase (EC 1.8.1.4), encoded by (lpdA and MAB_RS18535) or (gcvP and gcvH) or gcvH.
- Glycine + H+ + Lipoylprotein => CO2 + S-Aminomethyldihydrolipoylprotein in the cytosol. glycine:lipoylprotein oxidoreductase (decarboxylating and acceptor-aminomethylating) (EC 1.4.4.2), encoded by gcvP.
- H2O + O2 + Glycine => NH3 + H2O2 + Glyoxalate in the cytosol. glycine:oxygen oxidoreductase (deaminating) (EC 1.4.3.19, 1.4.3.2, 1.4.3.3), encoded by thiO.
- H2O + O2 + Aminoacetone => NH3 + H2O2 + 2-Oxopropanal in the cytosol. Aminoacetone:oxygen oxidoreductase(deaminating)(flavin-containing) (EC 1.4.3.21, 1.4.3.4), encoded by MAB_RS21310.
- ATP + L-Homoserine <=> ADP + H+ + O-Phospho-L-homoserine in the cytosol. ATP:L-homoserine O-phosphotransferase (EC 2.7.1.39), encoded by thrB.
- H2O + O-Phospho-L-homoserine => Phosphate + L-Threonine in the cytosol. O-phospho-L-homoserine phosphate-lyase (adding water;L-threonine-forming) (EC 4.2.3.1, 4.2.99.2), encoded by thrC.
- L-Threonine => NH3 + 2-Oxobutyrate in the cytosol. L-threonine ammonia-lyase (2-oxobutanoate-forming) (EC 4.3.1.19), encoded by ilvA or ilvA.
- H2O + phosphoserine => Phosphate + L-Serine in the cytosol. O-phospho-L-serine phosphohydrolase (EC 3.1.3.3), encoded by serB and MAB_RS02330 and MAB_RS20260 and MAB_RS12515.
- H2O + Cystathionine => NH3 + L-Cysteine + 2-Oxobutyrate in the cytosol. L-cystathionine cysteine-lyase (deaminating; 2-oxobutanoate-forming) (EC 4.4.1.1), encoded by MAB_RS06230 and MAB_RS16655.
- NAD + Choline <=> NADH + H+ + Betaine aldehyde in the cytosol. choline dehydrogenase (EC 1.1.1.1), encoded by mftG and MAB_RS01400 and MAB_RS04285.